One subsystem of 685782.3 (emmamglass/ProbioticsAndWomensHealth), a genome-scale metabolic model of Bartonella rochalimae ATCC BAA-1498: 3 reactions and 2 genes.
The model file names no subsystems; reactions are grouped by the subsystem or pathway that their identifiers have in BiGG, VMH, KEGG or MetaCyc, so a group may be only a fragment of its pathway.
Identifiers like fnu:FN1424 are KEGG genes, often of other species, which seem to stand in for this genome's matching genes.

1. Acyl-Coa Oxidase, EC 1.3.3.6
   Hexanoyl-CoA + O2 -> (2E)-Hexenoyl-CoA + H2O2  (cytosol)
   Genes: fnu:FN1424 or boz:DBV39_00575

2. Acyl-Coa Oxidase, EC 1.3.3.6
   Myristoyl-CoA + O2 -> H2O2 + (2E)-Tetradecenoyl-CoA  (cytosol)
   Genes: boz:DBV39_00575

3. Acyl-Coa Oxidase, EC 1.3.3.6
   Palmitoyl-CoA + O2 -> H2O2 + (2E)-Hexadecenoyl-CoA  (cytosol)
   Genes: boz:DBV39_00575

Genes: fnu:FN1424, boz:DBV39_00575

Subsystem: fatty acid beta-oxidation II (peroxisome)